Arginine and proline metabolism in an organism or community that the file does not name
Subsystem of Armatimonadota (hariszaf/metabolic_toy_model), a genome-scale metabolic model of an organism or community that the file does not name. It holds 16 reactions and 16 genes.
The model file names no subsystems; reactions are grouped by the subsystem or pathway that their identifiers have in BiGG, VMH, KEGG or MetaCyc, so a group may be only a fragment of its pathway.

1. trans-4-Hydroxy-L-proline 2-epimerase (rxn02360_c0), EC 5.1.1.8
   trans-4-Hydroxy-L-proline ⇌ cis-4-Hydroxy-D-proline  (cytosol)
   Genes: ENSB:M2C3b2E4bLYFa62

2. 1-Pyrroline-4-hydroxy-2-carboxylate aminohydrolase (decyclizing) (rxn01635_c0), EC 3.5.4.22
   NH3 + 2,5-Dioxopentanoate → H2O + H+ + 1-Pyrroline-4-hydroxy-2-carboxylate  (cytosol)
   Genes: ENSB:kOgl4S-sZjpDi1E

3. Proline dehydrogenase (rxn09188_c0), EC 1.5.99.8
   FAD + L-Proline ⇌ FADH2 + 1-Pyrroline-5-carboxylate  (cytosol)
   Genes: ENSB:HaSwgGAqYalIUA8

4. L-Proline:NADP+ 5-oxidoreductase (rxn00931_c0), EC 1.5.1.2
   NADP + L-Proline ⇌ NADPH + 2 H+ + 1-Pyrroline-5-carboxylate  (cytosol)
   Genes: ENSB:p_IfwE8SnJt62Dx

5. L-Proline:NAD+ 5-oxidoreductase (rxn00929_c0), EC 1.5.1.2
   NAD + L-Proline ⇌ NADH + 2 H+ + 1-Pyrroline-5-carboxylate  (cytosol)
   Genes: ENSB:p_IfwE8SnJt62Dx

6. L-Arginine amidinohydrolase (rxn00394_c0), EC 3.5.3.1
   H2O + L-Arginine → Ornithine + Urea  (cytosol)
   Genes: ENSB:DJheM914p1XRpgQ

7. N2-Acetyl-L-ornithine:L-glutamate N-acetyltransferase (rxn01636_c0), EC 2.3.1.35
   L-Glutamate + N-Acetylornithine ⇌ Ornithine + N-Acetyl-L-glutamate  (cytosol)
   Genes: ENSB:PshXAwg7lcg3BZK

8. L-Ornithine:2-oxo-acid aminotransferase (rxn00467_c0), EC 2.6.1.13
   2-Oxoglutarate + Ornithine ⇌ L-Glutamate + L-Glutamate5-semialdehyde  (cytosol)
   Genes: ENSB:w5q2djew3s5p3QW

9. Acetyl-CoA:L-glutamate N-acetyltransferase (rxn00192_c0), EC 2.3.1.1
   Acetyl-CoA + L-Glutamate → CoA + H+ + N-Acetyl-L-glutamate  (cytosol)
   Genes: ENSB:2b_qjjZkyZAVKIq or ENSB:g_tESVi2Iz3GXSL or ENSB:PshXAwg7lcg3BZK

10. ATP:N-acetyl-L-glutamate 5-phosphotransferase (rxn01917_c0), EC 2.7.2.8
   ATP + N-Acetyl-L-glutamate ⇌ ADP + n-acetylglutamyl-phosphate  (cytosol)
   Genes: ENSB:JsCYKDfWOQpMa2E

11. N-acetyl-L-glutamate-5-semialdehyde:NADP+ 5-oxidoreductase (phosphrylating) (rxn02465_c0), EC 1.2.1.38
   NADPH + H+ + n-acetylglutamyl-phosphate → NADP + Phosphate + 2-Acetamido-5-oxopentanoate  (cytosol)
   Genes: ENSB:V9r5JYC3GKn7XXy

12. L-Glutamate 5-semialdehyde:NAD+ oxidoreductase (rxn00183_c0), EC 1.2.1.88, 1.5.1.12
   H2O + NAD + L-Glutamate5-semialdehyde → NADH + L-Glutamate + 2 H+  (cytosol)
   Genes: ENSB:qRK1iVOfW33xwpG

13. L-glutamate 5-semialdehyde dehydratase (spontaneous) (rxn02374_c0)
   L-Glutamate5-semialdehyde → H2O + H+ + 1-Pyrroline-5-carboxylate  (cytosol)

14. Carbamoyl-phosphate:L-ornithine carbamoyltransferase (rxn01019_c0), EC 2.1.3.3
   Ornithine + Carbamoylphosphate → Phosphate + H+ + Citrulline  (cytosol)
   Genes: ENSB:03_vUzvoGFVp_ck

15. 4-Aminobutyraldehyde:NAD+ oxidoreductase (rxn01459_c0), EC 1.2.1.3
   H2O + NADP + 4-Aminobutanal → NADPH + 2 H+ + GABA  (cytosol)
   Genes: ENSB:2Lpz69MtVrrT3Io or ENSB:EKfAc994c-UWJjE or ENSB:mleopUUrfjkc6sy

16. 4-aminobutanal:NAD+ 1-oxidoreductase (rxn01851_c0), EC 1.2.1.-, 1.2.1.19, 1.2.1.3
   H2O + NAD + 4-Aminobutanal → NADH + 2 H+ + GABA  (cytosol)
   Genes: ENSB:2Lpz69MtVrrT3Io or ENSB:EKfAc994c-UWJjE or ENSB:mleopUUrfjkc6sy